279808.8 (emmamglass/PATHGENN): Exchange and demand reactions
Organism: Staphylococcus haemolyticus JCSC1435
44 reactions.

Boundary reactions, extracellular, both ways: Folate; Riboflavin; Phosphate; L-Tryptophan; L-Arginine; K+; Mg; L-Methionine; Ca2+; Cl-; L-Proline; Pyridoxol; HYXN; Nicotinamide; PAN; L-Isoleucine; Cytosine; Mn2+; L-Valine; Co2+; BIOT; L-Lysine; L-Glutamate; Fe2+; L-Tyrosine; Na+; L-Leucine; L-Histidine; L-Alanine; L-Asparagine; L-Aspartate; L-Cysteine; L-Glutamine; Glycine; L-Phenylalanine; L-Serine; L-Threonine; D-Glucose.
Boundary reactions, cytosol, leaves the system: Biomass.
Boundary reactions, cytosol, both ways: Nitrate; 2-Oxobutyrate; H2CO3; N-Carbamoyl-L-aspartate; N2.